Translation in Lactococcus cremoris subsp. cremoris MG1363 (part 27 of 52)
Subsystem of pcLactis_Model (pcLactis), a genome-scale metabolic model of Lactococcus cremoris subsp. cremoris MG1363. It holds 2300 reactions and 6 genes.

reaction | equation | compartment | EC | gene rule | PMID
R_translation_elongation_TU1G1R_2566_llmg_2147 | 4 A_charged_in_tRNA_Ala_GCA_elongated + 5 A_charged_in_tRNA_Ala_GCC_elongated + 3 A_charged_in_tRNA_Ala_GCG_elongated + 11 A_charged_in_tRNA_Ala_GCU_elongated + 6 D_charged_in_tRNA_Asp_GAC_elongated + 7 D_charged_in_tRNA_Asp_GAU_elongated + 24 E_charged_in_tRNA_Glu_GAA_elongated + 2 E_charged_in_tRNA_Glu_GAG_elongated + F_charged_in_tRNA_Phe_UUC_elongated + 11 F_charged_in_tRNA_Phe_UUU_elongated + 6 G_charged_in_tRNA_Gly_GGA_elongated + 5 G_charged_in_tRNA_Gly_GGC_elongated + 6 G_charged_in_tRNA_Gly_GGG_elongated + 9 G_charged_in_tRNA_Gly_GGU_elongated + H_charged_in_tRNA_His_CAC_elongated + 2 H_charged_in_tRNA_His_CAU_elongated + 4 I_charged_in_tRNA_Ile_AUC_elongated + 16 I_charged_in_tRNA_Ile_AUU_elongated + 26 K_charged_in_tRNA_Lys_AAA_elongated + 2 K_charged_in_tRNA_Lys_AAG_elongated + 2 L_charged_in_tRNA_Leu_CUA_elongated + 4 L_charged_in_tRNA_Leu_CUC_elongated + 2 L_charged_in_tRNA_Leu_CUG_elongated + 9 L_charged_in_tRNA_Leu_CUU_elongated + 11 L_charged_in_tRNA_Leu_UUA_elongated + 5 L_charged_in_tRNA_Leu_UUG_elongated + 13 charged_in_tRNA_Met_AUG_elongated + 3 N_charged_in_tRNA_Asn_AAC_elongated + 14 N_charged_in_tRNA_Asn_AAU_elongated + 9 P_charged_in_tRNA_Pro_CCA_elongated + 2 P_charged_in_tRNA_Pro_CCC_elongated + 3 P_charged_in_tRNA_Pro_CCG_elongated + 3 P_charged_in_tRNA_Pro_CCU_elongated + 13 Q_charged_in_tRNA_Gln_CAA_elongated + 2 Q_charged_in_tRNA_Gln_CAG_elongated + R_charged_in_tRNA_Arg_AGA_elongated + R_charged_in_tRNA_Arg_CGA_elongated + 2 R_charged_in_tRNA_Arg_CGC_elongated + 6 R_charged_in_tRNA_Arg_CGU_elongated + S_charged_in_tRNA_Ser_AGC_elongated + 2 S_charged_in_tRNA_Ser_AGU_elongated + 4 S_charged_in_tRNA_Ser_UCA_elongated + 2 S_charged_in_tRNA_Ser_UCC_elongated + 4 S_charged_in_tRNA_Ser_UCU_elongated + 7 T_charged_in_tRNA_Thr_ACA_elongated + 4 T_charged_in_tRNA_Thr_ACC_elongated + 4 T_charged_in_tRNA_Thr_ACG_elongated + 5 T_charged_in_tRNA_Thr_ACU_elongated + 3 V_charged_in_tRNA_Val_GUA_elongated + 3 V_charged_in_tRNA_Val_GUC_elongated + 6 V_charged_in_tRNA_Val_GUG_elongated + 14 V_charged_in_tRNA_Val_GUU_elongated + 2 W_charged_in_tRNA_Trp_UGG_elongated + 5 Y_charged_in_tRNA_Tyr_UAU_elongated + TU1G1R_2566_llmg_2147_initiated => 322 H2O + TU1G1R_2566_llmg_2147_elongated | cytosol | - | ribosome_70S_c | -
R_translation_termination_TU1G1R_2566_llmg_2147 | H2O + GTP C10H12N5O14P3 + TU1G1R_2566_llmg_2147_elongated => H+ + Phosphate + GDP C10H12N5O11P2 + llmg_2147_nascent | cytosol | - | RFRrf_UAA_UAG_Enzyme_c | -
R_translation_elongation_TU1G1R_2566_llmg_2149 | 3 A_charged_in_tRNA_Ala_GCA_elongated + A_charged_in_tRNA_Ala_GCC_elongated + 4 A_charged_in_tRNA_Ala_GCU_elongated + 3 D_charged_in_tRNA_Asp_GAC_elongated + 7 D_charged_in_tRNA_Asp_GAU_elongated + 12 E_charged_in_tRNA_Glu_GAA_elongated + 3 E_charged_in_tRNA_Glu_GAG_elongated + 6 F_charged_in_tRNA_Phe_UUU_elongated + 6 G_charged_in_tRNA_Gly_GGA_elongated + G_charged_in_tRNA_Gly_GGG_elongated + 2 G_charged_in_tRNA_Gly_GGU_elongated + H_charged_in_tRNA_His_CAC_elongated + 3 H_charged_in_tRNA_His_CAU_elongated + 8 I_charged_in_tRNA_Ile_AUU_elongated + 12 K_charged_in_tRNA_Lys_AAA_elongated + 3 K_charged_in_tRNA_Lys_AAG_elongated + 2 L_charged_in_tRNA_Leu_CUA_elongated + L_charged_in_tRNA_Leu_CUC_elongated + 6 L_charged_in_tRNA_Leu_CUU_elongated + 4 L_charged_in_tRNA_Leu_UUA_elongated + 4 L_charged_in_tRNA_Leu_UUG_elongated + charged_in_tRNA_Met_AUG_elongated + 4 N_charged_in_tRNA_Asn_AAC_elongated + 9 N_charged_in_tRNA_Asn_AAU_elongated + 2 P_charged_in_tRNA_Pro_CCA_elongated + 4 P_charged_in_tRNA_Pro_CCC_elongated + P_charged_in_tRNA_Pro_CCU_elongated + 3 Q_charged_in_tRNA_Gln_CAA_elongated + 2 R_charged_in_tRNA_Arg_AGA_elongated + 2 R_charged_in_tRNA_Arg_CGA_elongated + R_charged_in_tRNA_Arg_CGC_elongated + 2 R_charged_in_tRNA_Arg_CGU_elongated + S_charged_in_tRNA_Ser_AGC_elongated + 3 S_charged_in_tRNA_Ser_AGU_elongated + 5 S_charged_in_tRNA_Ser_UCA_elongated + S_charged_in_tRNA_Ser_UCC_elongated + S_charged_in_tRNA_Ser_UCG_elongated + 3 S_charged_in_tRNA_Ser_UCU_elongated + T_charged_in_tRNA_Thr_ACA_elongated + 3 T_charged_in_tRNA_Thr_ACU_elongated + 4 V_charged_in_tRNA_Val_GUA_elongated + 6 V_charged_in_tRNA_Val_GUC_elongated + 3 V_charged_in_tRNA_Val_GUG_elongated + 6 V_charged_in_tRNA_Val_GUU_elongated + 3 W_charged_in_tRNA_Trp_UGG_elongated + 3 Y_charged_in_tRNA_Tyr_UAC_elongated + 6 Y_charged_in_tRNA_Tyr_UAU_elongated + TU1G1R_2566_llmg_2149_initiated => 172 H2O + TU1G1R_2566_llmg_2149_elongated | cytosol | - | ribosome_70S_c | -
R_translation_termination_TU1G1R_2566_llmg_2149 | H2O + GTP C10H12N5O14P3 + TU1G1R_2566_llmg_2149_elongated => H+ + Phosphate + GDP C10H12N5O11P2 + llmg_2149_nascent | cytosol | - | RFRrf_UAA_UAG_Enzyme_c | -
R_translation_elongation_TU1G1R_256_llmg_0181 | 4 A_charged_in_tRNA_Ala_GCA_elongated + A_charged_in_tRNA_Ala_GCG_elongated + 6 A_charged_in_tRNA_Ala_GCU_elongated + 2 C_charged_in_tRNA_Cys_UGU_elongated + 6 D_charged_in_tRNA_Asp_GAC_elongated + 7 D_charged_in_tRNA_Asp_GAU_elongated + 12 E_charged_in_tRNA_Glu_GAA_elongated + 3 E_charged_in_tRNA_Glu_GAG_elongated + F_charged_in_tRNA_Phe_UUC_elongated + 11 F_charged_in_tRNA_Phe_UUU_elongated + G_charged_in_tRNA_Gly_GGA_elongated + 4 G_charged_in_tRNA_Gly_GGC_elongated + 2 G_charged_in_tRNA_Gly_GGG_elongated + 3 G_charged_in_tRNA_Gly_GGU_elongated + 2 H_charged_in_tRNA_His_CAU_elongated + 3 I_charged_in_tRNA_Ile_AUA_elongated + 2 I_charged_in_tRNA_Ile_AUC_elongated + 7 I_charged_in_tRNA_Ile_AUU_elongated + 18 K_charged_in_tRNA_Lys_AAA_elongated + 2 K_charged_in_tRNA_Lys_AAG_elongated + 2 L_charged_in_tRNA_Leu_CUA_elongated + L_charged_in_tRNA_Leu_CUC_elongated + 5 L_charged_in_tRNA_Leu_CUU_elongated + 8 L_charged_in_tRNA_Leu_UUA_elongated + 2 L_charged_in_tRNA_Leu_UUG_elongated + 6 charged_in_tRNA_Met_AUG_elongated + N_charged_in_tRNA_Asn_AAC_elongated + 7 N_charged_in_tRNA_Asn_AAU_elongated + 3 P_charged_in_tRNA_Pro_CCA_elongated + 2 P_charged_in_tRNA_Pro_CCC_elongated + P_charged_in_tRNA_Pro_CCU_elongated + 4 Q_charged_in_tRNA_Gln_CAA_elongated + 3 Q_charged_in_tRNA_Gln_CAG_elongated + R_charged_in_tRNA_Arg_AGA_elongated + R_charged_in_tRNA_Arg_CGA_elongated + 2 R_charged_in_tRNA_Arg_CGC_elongated + 2 R_charged_in_tRNA_Arg_CGU_elongated + S_charged_in_tRNA_Ser_AGU_elongated + 6 S_charged_in_tRNA_Ser_UCA_elongated + S_charged_in_tRNA_Ser_UCC_elongated + 2 S_charged_in_tRNA_Ser_UCU_elongated + T_charged_in_tRNA_Thr_ACA_elongated + T_charged_in_tRNA_Thr_ACC_elongated + T_charged_in_tRNA_Thr_ACU_elongated + 2 V_charged_in_tRNA_Val_GUA_elongated + 4 V_charged_in_tRNA_Val_GUU_elongated + 2 W_charged_in_tRNA_Trp_UGG_elongated + Y_charged_in_tRNA_Tyr_UAC_elongated + 6 Y_charged_in_tRNA_Tyr_UAU_elongated + TU1G1R_256_llmg_0181_initiated => 176 H2O + TU1G1R_256_llmg_0181_elongated | cytosol | - | ribosome_70S_c | -
R_translation_termination_TU1G1R_256_llmg_0181 | H2O + GTP C10H12N5O14P3 + TU1G1R_256_llmg_0181_elongated => H+ + Phosphate + GDP C10H12N5O11P2 + llmg_0181_nascent | cytosol | - | RFRrf_UAA_UAG_Enzyme_c | -
R_translation_elongation_TU1G1R_2570_llmg_2154 | 6 A_charged_in_tRNA_Ala_GCA_elongated + A_charged_in_tRNA_Ala_GCC_elongated + 2 A_charged_in_tRNA_Ala_GCG_elongated + 7 A_charged_in_tRNA_Ala_GCU_elongated + 2 D_charged_in_tRNA_Asp_GAC_elongated + 3 D_charged_in_tRNA_Asp_GAU_elongated + 19 E_charged_in_tRNA_Glu_GAA_elongated + E_charged_in_tRNA_Glu_GAG_elongated + F_charged_in_tRNA_Phe_UUU_elongated + G_charged_in_tRNA_Gly_GGA_elongated + H_charged_in_tRNA_His_CAC_elongated + H_charged_in_tRNA_His_CAU_elongated + I_charged_in_tRNA_Ile_AUC_elongated + 4 I_charged_in_tRNA_Ile_AUU_elongated + 14 K_charged_in_tRNA_Lys_AAA_elongated + 3 K_charged_in_tRNA_Lys_AAG_elongated + L_charged_in_tRNA_Leu_CUU_elongated + 3 L_charged_in_tRNA_Leu_UUA_elongated + 9 L_charged_in_tRNA_Leu_UUG_elongated + 2 charged_in_tRNA_Met_AUG_elongated + N_charged_in_tRNA_Asn_AAU_elongated + 2 P_charged_in_tRNA_Pro_CCA_elongated + 2 P_charged_in_tRNA_Pro_CCU_elongated + 6 Q_charged_in_tRNA_Gln_CAA_elongated + R_charged_in_tRNA_Arg_AGG_elongated + 2 R_charged_in_tRNA_Arg_CGC_elongated + 5 R_charged_in_tRNA_Arg_CGU_elongated + S_charged_in_tRNA_Ser_AGU_elongated + 2 S_charged_in_tRNA_Ser_UCA_elongated + S_charged_in_tRNA_Ser_UCU_elongated + 2 T_charged_in_tRNA_Thr_ACA_elongated + 2 T_charged_in_tRNA_Thr_ACU_elongated + V_charged_in_tRNA_Val_GUA_elongated + V_charged_in_tRNA_Val_GUG_elongated + 4 V_charged_in_tRNA_Val_GUU_elongated + Y_charged_in_tRNA_Tyr_UAC_elongated + TU1G1R_2570_llmg_2154_initiated => 116 H2O + TU1G1R_2570_llmg_2154_elongated | cytosol | - | ribosome_70S_c | -
R_translation_termination_TU1G1R_2570_llmg_2154 | H2O + GTP C10H12N5O14P3 + TU1G1R_2570_llmg_2154_elongated => H+ + Phosphate + GDP C10H12N5O11P2 + llmg_2154_nascent | cytosol | - | RFRrf_UAA_UAG_Enzyme_c | -
R_translation_elongation_TU1G1R_2572_llmg_2155 | 2 A_charged_in_tRNA_Ala_GCA_elongated + A_charged_in_tRNA_Ala_GCG_elongated + 8 A_charged_in_tRNA_Ala_GCU_elongated + D_charged_in_tRNA_Asp_GAC_elongated + 13 D_charged_in_tRNA_Asp_GAU_elongated + 22 E_charged_in_tRNA_Glu_GAA_elongated + 3 E_charged_in_tRNA_Glu_GAG_elongated + 2 F_charged_in_tRNA_Phe_UUC_elongated + 6 F_charged_in_tRNA_Phe_UUU_elongated + 9 G_charged_in_tRNA_Gly_GGA_elongated + G_charged_in_tRNA_Gly_GGC_elongated + G_charged_in_tRNA_Gly_GGG_elongated + 5 G_charged_in_tRNA_Gly_GGU_elongated + 2 H_charged_in_tRNA_His_CAU_elongated + 10 I_charged_in_tRNA_Ile_AUU_elongated + 11 K_charged_in_tRNA_Lys_AAA_elongated + 2 K_charged_in_tRNA_Lys_AAG_elongated + L_charged_in_tRNA_Leu_CUA_elongated + 2 L_charged_in_tRNA_Leu_CUC_elongated + 2 L_charged_in_tRNA_Leu_CUU_elongated + 3 L_charged_in_tRNA_Leu_UUA_elongated + 6 L_charged_in_tRNA_Leu_UUG_elongated + 5 charged_in_tRNA_Met_AUG_elongated + 2 N_charged_in_tRNA_Asn_AAC_elongated + 4 N_charged_in_tRNA_Asn_AAU_elongated + 3 P_charged_in_tRNA_Pro_CCA_elongated + 3 P_charged_in_tRNA_Pro_CCU_elongated + 4 Q_charged_in_tRNA_Gln_CAA_elongated + Q_charged_in_tRNA_Gln_CAG_elongated + R_charged_in_tRNA_Arg_AGA_elongated + 2 R_charged_in_tRNA_Arg_CGA_elongated + 2 R_charged_in_tRNA_Arg_CGC_elongated + R_charged_in_tRNA_Arg_CGG_elongated + 11 R_charged_in_tRNA_Arg_CGU_elongated + 2 S_charged_in_tRNA_Ser_AGU_elongated + 3 S_charged_in_tRNA_Ser_UCA_elongated + S_charged_in_tRNA_Ser_UCG_elongated + 2 S_charged_in_tRNA_Ser_UCU_elongated + 7 T_charged_in_tRNA_Thr_ACA_elongated + 2 T_charged_in_tRNA_Thr_ACU_elongated + 2 V_charged_in_tRNA_Val_GUA_elongated + 5 V_charged_in_tRNA_Val_GUC_elongated + 6 V_charged_in_tRNA_Val_GUG_elongated + 10 V_charged_in_tRNA_Val_GUU_elongated + Y_charged_in_tRNA_Tyr_UAC_elongated + 11 Y_charged_in_tRNA_Tyr_UAU_elongated + TU1G1R_2572_llmg_2155_initiated => 204 H2O + TU1G1R_2572_llmg_2155_elongated | cytosol | - | ribosome_70S_c | -
R_translation_termination_TU1G1R_2572_llmg_2155 | H2O + GTP C10H12N5O14P3 + TU1G1R_2572_llmg_2155_elongated => H+ + Phosphate + GDP C10H12N5O11P2 + llmg_2155_nascent | cytosol | - | RFRrf_UAA_UAG_Enzyme_c | -
R_translation_elongation_TU1G1R_2574_llmg_2156 | 18 A_charged_in_tRNA_Ala_GCA_elongated + 7 A_charged_in_tRNA_Ala_GCC_elongated + 6 A_charged_in_tRNA_Ala_GCG_elongated + 20 A_charged_in_tRNA_Ala_GCU_elongated + 8 D_charged_in_tRNA_Asp_GAC_elongated + 28 D_charged_in_tRNA_Asp_GAU_elongated + 51 E_charged_in_tRNA_Glu_GAA_elongated + 16 E_charged_in_tRNA_Glu_GAG_elongated + 3 F_charged_in_tRNA_Phe_UUC_elongated + 9 F_charged_in_tRNA_Phe_UUU_elongated + 8 G_charged_in_tRNA_Gly_GGA_elongated + 3 G_charged_in_tRNA_Gly_GGC_elongated + G_charged_in_tRNA_Gly_GGG_elongated + 12 G_charged_in_tRNA_Gly_GGU_elongated + 4 H_charged_in_tRNA_His_CAC_elongated + 9 H_charged_in_tRNA_His_CAU_elongated + 12 I_charged_in_tRNA_Ile_AUC_elongated + 31 I_charged_in_tRNA_Ile_AUU_elongated + 26 K_charged_in_tRNA_Lys_AAA_elongated + 15 K_charged_in_tRNA_Lys_AAG_elongated + L_charged_in_tRNA_Leu_CUA_elongated + 4 L_charged_in_tRNA_Leu_CUC_elongated + 2 L_charged_in_tRNA_Leu_CUG_elongated + 11 L_charged_in_tRNA_Leu_CUU_elongated + 13 L_charged_in_tRNA_Leu_UUA_elongated + 15 L_charged_in_tRNA_Leu_UUG_elongated + 11 charged_in_tRNA_Met_AUG_elongated + 5 N_charged_in_tRNA_Asn_AAC_elongated + 17 N_charged_in_tRNA_Asn_AAU_elongated + 6 P_charged_in_tRNA_Pro_CCA_elongated + P_charged_in_tRNA_Pro_CCC_elongated + 3 P_charged_in_tRNA_Pro_CCU_elongated + 17 Q_charged_in_tRNA_Gln_CAA_elongated + 2 Q_charged_in_tRNA_Gln_CAG_elongated + 2 R_charged_in_tRNA_Arg_AGA_elongated + R_charged_in_tRNA_Arg_AGG_elongated + 9 R_charged_in_tRNA_Arg_CGA_elongated + 3 R_charged_in_tRNA_Arg_CGC_elongated + 29 R_charged_in_tRNA_Arg_CGU_elongated + 3 S_charged_in_tRNA_Ser_AGC_elongated + 6 S_charged_in_tRNA_Ser_AGU_elongated + 9 S_charged_in_tRNA_Ser_UCA_elongated + S_charged_in_tRNA_Ser_UCG_elongated + 7 S_charged_in_tRNA_Ser_UCU_elongated + 8 T_charged_in_tRNA_Thr_ACA_elongated + 4 T_charged_in_tRNA_Thr_ACC_elongated + 4 T_charged_in_tRNA_Thr_ACG_elongated + 7 T_charged_in_tRNA_Thr_ACU_elongated + 6 V_charged_in_tRNA_Val_GUA_elongated + 4 V_charged_in_tRNA_Val_GUC_elongated + 7 V_charged_in_tRNA_Val_GUG_elongated + 17 V_charged_in_tRNA_Val_GUU_elongated + 4 Y_charged_in_tRNA_Tyr_UAC_elongated + 4 Y_charged_in_tRNA_Tyr_UAU_elongated + TU1G1R_2574_llmg_2156_initiated => 530 H2O + TU1G1R_2574_llmg_2156_elongated | cytosol | - | ribosome_70S_c | -
R_translation_termination_TU1G1R_2574_llmg_2156 | H2O + GTP C10H12N5O14P3 + TU1G1R_2574_llmg_2156_elongated => H+ + Phosphate + GDP C10H12N5O11P2 + llmg_2156_nascent | cytosol | - | RFRrf_UAA_UAG_Enzyme_c | -
R_Activate_E_charged_in_tRNA_Glu_GAA | H2O + GTP C10H12N5O14P3 + E_charged_in_tRNA_Glu_GAA => H+ + Phosphate + GDP C10H12N5O11P2 + E_charged_in_tRNA_Glu_GAA_activated | cytosol | - | EF_Tu_EF_Ts_Complex_Enzyme_c | -
R_Elongate_E_charged_in_tRNA_Glu_GAA | H2O + GTP C10H12N5O14P3 + E_charged_in_tRNA_Glu_GAA_activated => H+ + Phosphate + GDP C10H12N5O11P2 + E_charged_in_tRNA_Glu_GAA_elongated | cytosol | - | EF_G_Enzyme_c | -
R_translation_elongation_TU1G1R_2578_llmg_2160 | 11 A_charged_in_tRNA_Ala_GCA_elongated + 9 A_charged_in_tRNA_Ala_GCC_elongated + 3 A_charged_in_tRNA_Ala_GCG_elongated + 18 A_charged_in_tRNA_Ala_GCU_elongated + C_charged_in_tRNA_Cys_UGU_elongated + 9 D_charged_in_tRNA_Asp_GAC_elongated + 23 D_charged_in_tRNA_Asp_GAU_elongated + 23 E_charged_in_tRNA_Glu_GAA_elongated + 2 E_charged_in_tRNA_Glu_GAG_elongated + 2 F_charged_in_tRNA_Phe_UUC_elongated + 9 F_charged_in_tRNA_Phe_UUU_elongated + 8 G_charged_in_tRNA_Gly_GGA_elongated + 3 G_charged_in_tRNA_Gly_GGC_elongated + 5 G_charged_in_tRNA_Gly_GGG_elongated + 19 G_charged_in_tRNA_Gly_GGU_elongated + 3 H_charged_in_tRNA_His_CAC_elongated + 8 H_charged_in_tRNA_His_CAU_elongated + I_charged_in_tRNA_Ile_AUA_elongated + 8 I_charged_in_tRNA_Ile_AUC_elongated + 21 I_charged_in_tRNA_Ile_AUU_elongated + 18 K_charged_in_tRNA_Lys_AAA_elongated + 8 K_charged_in_tRNA_Lys_AAG_elongated + 3 L_charged_in_tRNA_Leu_CUC_elongated + 10 L_charged_in_tRNA_Leu_CUU_elongated + 4 L_charged_in_tRNA_Leu_UUA_elongated + 10 L_charged_in_tRNA_Leu_UUG_elongated + 4 charged_in_tRNA_Met_AUG_elongated + 4 N_charged_in_tRNA_Asn_AAC_elongated + 8 N_charged_in_tRNA_Asn_AAU_elongated + 10 P_charged_in_tRNA_Pro_CCA_elongated + 3 P_charged_in_tRNA_Pro_CCU_elongated + 13 Q_charged_in_tRNA_Gln_CAA_elongated + Q_charged_in_tRNA_Gln_CAG_elongated + 2 R_charged_in_tRNA_Arg_CGC_elongated + 11 R_charged_in_tRNA_Arg_CGU_elongated + 2 S_charged_in_tRNA_Ser_AGC_elongated + 20 S_charged_in_tRNA_Ser_UCA_elongated + S_charged_in_tRNA_Ser_UCG_elongated + 2 S_charged_in_tRNA_Ser_UCU_elongated + 11 T_charged_in_tRNA_Thr_ACA_elongated + 2 T_charged_in_tRNA_Thr_ACC_elongated + 3 T_charged_in_tRNA_Thr_ACG_elongated + 10 T_charged_in_tRNA_Thr_ACU_elongated + 4 V_charged_in_tRNA_Val_GUA_elongated + 7 V_charged_in_tRNA_Val_GUC_elongated + 5 V_charged_in_tRNA_Val_GUG_elongated + 20 V_charged_in_tRNA_Val_GUU_elongated + W_charged_in_tRNA_Trp_UGG_elongated + 7 Y_charged_in_tRNA_Tyr_UAC_elongated + 8 Y_charged_in_tRNA_Tyr_UAU_elongated + TU1G1R_2578_llmg_2160_initiated => 398 H2O + TU1G1R_2578_llmg_2160_elongated | cytosol | - | ribosome_70S_c | -
R_translation_termination_TU1G1R_2578_llmg_2160 | H2O + GTP C10H12N5O14P3 + TU1G1R_2578_llmg_2160_elongated => H+ + Phosphate + GDP C10H12N5O11P2 + llmg_2160_nascent | cytosol | - | RFRrf_UAA_UAG_Enzyme_c | -
R_translation_elongation_TU1G1R_2580_llmg_2161 | 8 A_charged_in_tRNA_Ala_GCA_elongated + 6 A_charged_in_tRNA_Ala_GCC_elongated + A_charged_in_tRNA_Ala_GCG_elongated + 11 A_charged_in_tRNA_Ala_GCU_elongated + 3 C_charged_in_tRNA_Cys_UGU_elongated + 13 D_charged_in_tRNA_Asp_GAC_elongated + 10 D_charged_in_tRNA_Asp_GAU_elongated + 31 E_charged_in_tRNA_Glu_GAA_elongated + 5 E_charged_in_tRNA_Glu_GAG_elongated + 5 F_charged_in_tRNA_Phe_UUC_elongated + 14 F_charged_in_tRNA_Phe_UUU_elongated + 17 G_charged_in_tRNA_Gly_GGA_elongated + 3 G_charged_in_tRNA_Gly_GGC_elongated + G_charged_in_tRNA_Gly_GGG_elongated + 11 G_charged_in_tRNA_Gly_GGU_elongated + 2 H_charged_in_tRNA_His_CAC_elongated + 11 H_charged_in_tRNA_His_CAU_elongated + 7 I_charged_in_tRNA_Ile_AUC_elongated + 14 I_charged_in_tRNA_Ile_AUU_elongated + 27 K_charged_in_tRNA_Lys_AAA_elongated + 2 K_charged_in_tRNA_Lys_AAG_elongated + 4 L_charged_in_tRNA_Leu_CUC_elongated + 16 L_charged_in_tRNA_Leu_CUU_elongated + 6 L_charged_in_tRNA_Leu_UUA_elongated + 10 L_charged_in_tRNA_Leu_UUG_elongated + 14 charged_in_tRNA_Met_AUG_elongated + 3 N_charged_in_tRNA_Asn_AAC_elongated + 10 N_charged_in_tRNA_Asn_AAU_elongated + 8 P_charged_in_tRNA_Pro_CCA_elongated + 2 P_charged_in_tRNA_Pro_CCC_elongated + 2 P_charged_in_tRNA_Pro_CCU_elongated + 14 Q_charged_in_tRNA_Gln_CAA_elongated + Q_charged_in_tRNA_Gln_CAG_elongated + R_charged_in_tRNA_Arg_AGA_elongated + R_charged_in_tRNA_Arg_CGA_elongated + 2 R_charged_in_tRNA_Arg_CGC_elongated + 8 R_charged_in_tRNA_Arg_CGU_elongated + 2 S_charged_in_tRNA_Ser_AGC_elongated + 4 S_charged_in_tRNA_Ser_AGU_elongated + 8 S_charged_in_tRNA_Ser_UCA_elongated + S_charged_in_tRNA_Ser_UCG_elongated + 6 S_charged_in_tRNA_Ser_UCU_elongated + 7 T_charged_in_tRNA_Thr_ACA_elongated + 3 T_charged_in_tRNA_Thr_ACC_elongated + 8 T_charged_in_tRNA_Thr_ACU_elongated + 4 V_charged_in_tRNA_Val_GUA_elongated + 3 V_charged_in_tRNA_Val_GUC_elongated + 5 V_charged_in_tRNA_Val_GUG_elongated + 12 V_charged_in_tRNA_Val_GUU_elongated + 5 W_charged_in_tRNA_Trp_UGG_elongated + 8 Y_charged_in_tRNA_Tyr_UAC_elongated + 16 Y_charged_in_tRNA_Tyr_UAU_elongated + TU1G1R_2580_llmg_2161_initiated => 396 H2O + TU1G1R_2580_llmg_2161_elongated | cytosol | - | ribosome_70S_c | -
R_translation_termination_TU1G1R_2580_llmg_2161 | H2O + GTP C10H12N5O14P3 + TU1G1R_2580_llmg_2161_elongated => H+ + Phosphate + GDP C10H12N5O11P2 + llmg_2161_nascent | cytosol | - | RFRrf_UAA_UAG_Enzyme_c | -
R_translation_elongation_TU1G1R_2600_llmg_2171 | 14 A_charged_in_tRNA_Ala_GCA_elongated + 8 A_charged_in_tRNA_Ala_GCC_elongated + 5 A_charged_in_tRNA_Ala_GCG_elongated + 14 A_charged_in_tRNA_Ala_GCU_elongated + 2 C_charged_in_tRNA_Cys_UGU_elongated + 2 D_charged_in_tRNA_Asp_GAC_elongated + 6 D_charged_in_tRNA_Asp_GAU_elongated + 11 E_charged_in_tRNA_Glu_GAA_elongated + E_charged_in_tRNA_Glu_GAG_elongated + 6 F_charged_in_tRNA_Phe_UUC_elongated + 25 F_charged_in_tRNA_Phe_UUU_elongated + 10 G_charged_in_tRNA_Gly_GGA_elongated + 5 G_charged_in_tRNA_Gly_GGC_elongated + 8 G_charged_in_tRNA_Gly_GGG_elongated + 8 G_charged_in_tRNA_Gly_GGU_elongated + 4 H_charged_in_tRNA_His_CAC_elongated + 3 H_charged_in_tRNA_His_CAU_elongated + 3 I_charged_in_tRNA_Ile_AUA_elongated + 8 I_charged_in_tRNA_Ile_AUC_elongated + 41 I_charged_in_tRNA_Ile_AUU_elongated + 15 K_charged_in_tRNA_Lys_AAA_elongated + 5 K_charged_in_tRNA_Lys_AAG_elongated + 6 L_charged_in_tRNA_Leu_CUA_elongated + 5 L_charged_in_tRNA_Leu_CUC_elongated + 2 L_charged_in_tRNA_Leu_CUG_elongated + 9 L_charged_in_tRNA_Leu_CUU_elongated + 18 L_charged_in_tRNA_Leu_UUA_elongated + 14 L_charged_in_tRNA_Leu_UUG_elongated + 12 charged_in_tRNA_Met_AUG_elongated + 3 N_charged_in_tRNA_Asn_AAC_elongated + 9 N_charged_in_tRNA_Asn_AAU_elongated + 4 P_charged_in_tRNA_Pro_CCA_elongated + P_charged_in_tRNA_Pro_CCC_elongated + P_charged_in_tRNA_Pro_CCG_elongated + 10 P_charged_in_tRNA_Pro_CCU_elongated + 11 Q_charged_in_tRNA_Gln_CAA_elongated + 4 Q_charged_in_tRNA_Gln_CAG_elongated + 3 R_charged_in_tRNA_Arg_AGA_elongated + 2 R_charged_in_tRNA_Arg_AGG_elongated + R_charged_in_tRNA_Arg_CGA_elongated + 3 R_charged_in_tRNA_Arg_CGU_elongated + S_charged_in_tRNA_Ser_AGC_elongated + 8 S_charged_in_tRNA_Ser_AGU_elongated + 10 S_charged_in_tRNA_Ser_UCA_elongated + 3 S_charged_in_tRNA_Ser_UCG_elongated + 5 S_charged_in_tRNA_Ser_UCU_elongated + 7 T_charged_in_tRNA_Thr_ACA_elongated + 4 T_charged_in_tRNA_Thr_ACC_elongated + 5 T_charged_in_tRNA_Thr_ACG_elongated + 5 T_charged_in_tRNA_Thr_ACU_elongated + 10 V_charged_in_tRNA_Val_GUA_elongated + 9 V_charged_in_tRNA_Val_GUC_elongated + 2 V_charged_in_tRNA_Val_GUG_elongated + 11 V_charged_in_tRNA_Val_GUU_elongated + 9 W_charged_in_tRNA_Trp_UGG_elongated + 8 Y_charged_in_tRNA_Tyr_UAU_elongated + TU1G1R_2600_llmg_2171_initiated => 419 H2O + TU1G1R_2600_llmg_2171_elongated | cytosol | - | ribosome_70S_c | -
R_translation_termination_TU1G1R_2600_llmg_2171 | H2O + GTP C10H12N5O14P3 + TU1G1R_2600_llmg_2171_elongated => H+ + Phosphate + GDP C10H12N5O11P2 + llmg_2171_nascent | cytosol | - | RFRrf_UAA_UAG_Enzyme_c | -
R_translation_elongation_TU1G1R_2612_llmg_2176 | 9 A_charged_in_tRNA_Ala_GCA_elongated + 3 A_charged_in_tRNA_Ala_GCC_elongated + 3 A_charged_in_tRNA_Ala_GCG_elongated + 6 A_charged_in_tRNA_Ala_GCU_elongated + C_charged_in_tRNA_Cys_UGU_elongated + 5 D_charged_in_tRNA_Asp_GAC_elongated + 8 D_charged_in_tRNA_Asp_GAU_elongated + 15 E_charged_in_tRNA_Glu_GAA_elongated + 3 E_charged_in_tRNA_Glu_GAG_elongated + 4 F_charged_in_tRNA_Phe_UUC_elongated + F_charged_in_tRNA_Phe_UUU_elongated + 4 G_charged_in_tRNA_Gly_GGA_elongated + G_charged_in_tRNA_Gly_GGG_elongated + 10 G_charged_in_tRNA_Gly_GGU_elongated + H_charged_in_tRNA_His_CAC_elongated + 4 H_charged_in_tRNA_His_CAU_elongated + 8 I_charged_in_tRNA_Ile_AUC_elongated + 10 I_charged_in_tRNA_Ile_AUU_elongated + 18 K_charged_in_tRNA_Lys_AAA_elongated + 2 L_charged_in_tRNA_Leu_CUC_elongated + 11 L_charged_in_tRNA_Leu_CUU_elongated + 5 L_charged_in_tRNA_Leu_UUA_elongated + 6 L_charged_in_tRNA_Leu_UUG_elongated + 5 charged_in_tRNA_Met_AUG_elongated + 3 N_charged_in_tRNA_Asn_AAU_elongated + 9 P_charged_in_tRNA_Pro_CCA_elongated + 2 P_charged_in_tRNA_Pro_CCU_elongated + 6 Q_charged_in_tRNA_Gln_CAA_elongated + R_charged_in_tRNA_Arg_AGA_elongated + 9 R_charged_in_tRNA_Arg_CGU_elongated + 5 S_charged_in_tRNA_Ser_UCA_elongated + S_charged_in_tRNA_Ser_UCU_elongated + 7 T_charged_in_tRNA_Thr_ACA_elongated + T_charged_in_tRNA_Thr_ACG_elongated + 4 V_charged_in_tRNA_Val_GUA_elongated + 2 V_charged_in_tRNA_Val_GUC_elongated + 2 V_charged_in_tRNA_Val_GUG_elongated + 10 V_charged_in_tRNA_Val_GUU_elongated + 2 Y_charged_in_tRNA_Tyr_UAC_elongated + 3 Y_charged_in_tRNA_Tyr_UAU_elongated + TU1G1R_2612_llmg_2176_initiated => 210 H2O + TU1G1R_2612_llmg_2176_elongated | cytosol | - | ribosome_70S_c | -
R_translation_termination_TU1G1R_2612_llmg_2176 | H2O + GTP C10H12N5O14P3 + TU1G1R_2612_llmg_2176_elongated => H+ + Phosphate + GDP C10H12N5O11P2 + llmg_2176_nascent | cytosol | - | RFRrf_UAA_UAG_Enzyme_c | -
R_translation_elongation_TU1G1R_2618_llmg_2181 | 10 A_charged_in_tRNA_Ala_GCA_elongated + 2 A_charged_in_tRNA_Ala_GCC_elongated + 6 A_charged_in_tRNA_Ala_GCG_elongated + 12 A_charged_in_tRNA_Ala_GCU_elongated + 6 D_charged_in_tRNA_Asp_GAC_elongated + 15 D_charged_in_tRNA_Asp_GAU_elongated + 26 E_charged_in_tRNA_Glu_GAA_elongated + 2 E_charged_in_tRNA_Glu_GAG_elongated + 2 F_charged_in_tRNA_Phe_UUC_elongated + 12 F_charged_in_tRNA_Phe_UUU_elongated + 11 G_charged_in_tRNA_Gly_GGA_elongated + G_charged_in_tRNA_Gly_GGC_elongated + 5 G_charged_in_tRNA_Gly_GGG_elongated + 6 G_charged_in_tRNA_Gly_GGU_elongated + 2 H_charged_in_tRNA_His_CAC_elongated + 8 H_charged_in_tRNA_His_CAU_elongated + 2 I_charged_in_tRNA_Ile_AUA_elongated + 2 I_charged_in_tRNA_Ile_AUC_elongated + 21 I_charged_in_tRNA_Ile_AUU_elongated + 17 K_charged_in_tRNA_Lys_AAA_elongated + 7 K_charged_in_tRNA_Lys_AAG_elongated + 3 L_charged_in_tRNA_Leu_CUA_elongated + 2 L_charged_in_tRNA_Leu_CUC_elongated + 3 L_charged_in_tRNA_Leu_CUG_elongated + 11 L_charged_in_tRNA_Leu_CUU_elongated + 17 L_charged_in_tRNA_Leu_UUA_elongated + 6 L_charged_in_tRNA_Leu_UUG_elongated + 7 charged_in_tRNA_Met_AUG_elongated + 3 N_charged_in_tRNA_Asn_AAC_elongated + 12 N_charged_in_tRNA_Asn_AAU_elongated + 7 P_charged_in_tRNA_Pro_CCA_elongated + P_charged_in_tRNA_Pro_CCC_elongated + 2 P_charged_in_tRNA_Pro_CCG_elongated + 4 P_charged_in_tRNA_Pro_CCU_elongated + 8 Q_charged_in_tRNA_Gln_CAA_elongated + Q_charged_in_tRNA_Gln_CAG_elongated + 6 R_charged_in_tRNA_Arg_AGA_elongated + 3 R_charged_in_tRNA_Arg_CGA_elongated + 2 R_charged_in_tRNA_Arg_CGC_elongated + 2 R_charged_in_tRNA_Arg_CGU_elongated + S_charged_in_tRNA_Ser_AGC_elongated + 4 S_charged_in_tRNA_Ser_AGU_elongated + 7 S_charged_in_tRNA_Ser_UCA_elongated + 4 S_charged_in_tRNA_Ser_UCG_elongated + 6 S_charged_in_tRNA_Ser_UCU_elongated + 3 T_charged_in_tRNA_Thr_ACA_elongated + 6 T_charged_in_tRNA_Thr_ACC_elongated + 2 T_charged_in_tRNA_Thr_ACG_elongated + 13 T_charged_in_tRNA_Thr_ACU_elongated + 2 V_charged_in_tRNA_Val_GUA_elongated + 6 V_charged_in_tRNA_Val_GUC_elongated + 5 V_charged_in_tRNA_Val_GUG_elongated + 10 V_charged_in_tRNA_Val_GUU_elongated + W_charged_in_tRNA_Trp_UGG_elongated + 16 Y_charged_in_tRNA_Tyr_UAU_elongated + TU1G1R_2618_llmg_2181_initiated => 361 H2O + TU1G1R_2618_llmg_2181_elongated | cytosol | - | ribosome_70S_c | -
R_translation_termination_TU1G1R_2618_llmg_2181 | H2O + GTP C10H12N5O14P3 + TU1G1R_2618_llmg_2181_elongated => H+ + Phosphate + GDP C10H12N5O11P2 + llmg_2181_nascent | cytosol | - | RFRrf_UAA_UAG_Enzyme_c | -
R_translation_elongation_TU1G1R_2618_llmg_2182 | 5 A_charged_in_tRNA_Ala_GCA_elongated + 4 A_charged_in_tRNA_Ala_GCC_elongated + 2 A_charged_in_tRNA_Ala_GCG_elongated + 5 A_charged_in_tRNA_Ala_GCU_elongated + C_charged_in_tRNA_Cys_UGC_elongated + 2 C_charged_in_tRNA_Cys_UGU_elongated + 3 D_charged_in_tRNA_Asp_GAC_elongated + 15 D_charged_in_tRNA_Asp_GAU_elongated + 20 E_charged_in_tRNA_Glu_GAA_elongated + 9 E_charged_in_tRNA_Glu_GAG_elongated + 2 F_charged_in_tRNA_Phe_UUC_elongated + 16 F_charged_in_tRNA_Phe_UUU_elongated + 4 G_charged_in_tRNA_Gly_GGA_elongated + G_charged_in_tRNA_Gly_GGC_elongated + 8 G_charged_in_tRNA_Gly_GGU_elongated + 7 H_charged_in_tRNA_His_CAU_elongated + 2 I_charged_in_tRNA_Ile_AUA_elongated + I_charged_in_tRNA_Ile_AUC_elongated + 12 I_charged_in_tRNA_Ile_AUU_elongated + 21 K_charged_in_tRNA_Lys_AAA_elongated + 3 K_charged_in_tRNA_Lys_AAG_elongated + L_charged_in_tRNA_Leu_CUA_elongated + 2 L_charged_in_tRNA_Leu_CUC_elongated + 5 L_charged_in_tRNA_Leu_CUG_elongated + 6 L_charged_in_tRNA_Leu_CUU_elongated + 10 L_charged_in_tRNA_Leu_UUA_elongated + 10 L_charged_in_tRNA_Leu_UUG_elongated + 4 charged_in_tRNA_Met_AUG_elongated + N_charged_in_tRNA_Asn_AAC_elongated + 19 N_charged_in_tRNA_Asn_AAU_elongated + 9 P_charged_in_tRNA_Pro_CCA_elongated + P_charged_in_tRNA_Pro_CCC_elongated + 7 P_charged_in_tRNA_Pro_CCU_elongated + 13 Q_charged_in_tRNA_Gln_CAA_elongated + 3 R_charged_in_tRNA_Arg_AGA_elongated + R_charged_in_tRNA_Arg_AGG_elongated + 3 R_charged_in_tRNA_Arg_CGA_elongated + 2 R_charged_in_tRNA_Arg_CGC_elongated + R_charged_in_tRNA_Arg_CGG_elongated + 4 R_charged_in_tRNA_Arg_CGU_elongated + 3 S_charged_in_tRNA_Ser_AGC_elongated + 2 S_charged_in_tRNA_Ser_AGU_elongated + 9 S_charged_in_tRNA_Ser_UCA_elongated + 2 S_charged_in_tRNA_Ser_UCC_elongated + 2 S_charged_in_tRNA_Ser_UCG_elongated + 5 S_charged_in_tRNA_Ser_UCU_elongated + 2 T_charged_in_tRNA_Thr_ACA_elongated + T_charged_in_tRNA_Thr_ACC_elongated + 2 T_charged_in_tRNA_Thr_ACG_elongated + 5 T_charged_in_tRNA_Thr_ACU_elongated + 4 V_charged_in_tRNA_Val_GUA_elongated + 3 V_charged_in_tRNA_Val_GUC_elongated + 3 V_charged_in_tRNA_Val_GUG_elongated + 6 V_charged_in_tRNA_Val_GUU_elongated + 6 W_charged_in_tRNA_Trp_UGG_elongated + Y_charged_in_tRNA_Tyr_UAC_elongated + 17 Y_charged_in_tRNA_Tyr_UAU_elongated + TU1G1R_2618_llmg_2182_initiated => 318 H2O + TU1G1R_2618_llmg_2182_elongated | cytosol | - | ribosome_70S_c | -
R_translation_termination_TU1G1R_2618_llmg_2182 | H2O + GTP C10H12N5O14P3 + TU1G1R_2618_llmg_2182_elongated => H+ + Phosphate + GDP C10H12N5O11P2 + llmg_2182_nascent | cytosol | - | RFRrf_UAA_UAG_Enzyme_c | -
R_translation_elongation_TU1G1R_2628_llmg_2190 | 8 A_charged_in_tRNA_Ala_GCA_elongated + 2 A_charged_in_tRNA_Ala_GCC_elongated + 2 A_charged_in_tRNA_Ala_GCG_elongated + 8 A_charged_in_tRNA_Ala_GCU_elongated + 6 D_charged_in_tRNA_Asp_GAC_elongated + 10 D_charged_in_tRNA_Asp_GAU_elongated + 12 E_charged_in_tRNA_Glu_GAA_elongated + 3 E_charged_in_tRNA_Glu_GAG_elongated + F_charged_in_tRNA_Phe_UUC_elongated + 12 F_charged_in_tRNA_Phe_UUU_elongated + 7 G_charged_in_tRNA_Gly_GGA_elongated + 3 G_charged_in_tRNA_Gly_GGC_elongated + G_charged_in_tRNA_Gly_GGG_elongated + 6 G_charged_in_tRNA_Gly_GGU_elongated + 7 H_charged_in_tRNA_His_CAU_elongated + 2 I_charged_in_tRNA_Ile_AUC_elongated + 12 I_charged_in_tRNA_Ile_AUU_elongated + 17 K_charged_in_tRNA_Lys_AAA_elongated + 2 K_charged_in_tRNA_Lys_AAG_elongated + 2 L_charged_in_tRNA_Leu_CUA_elongated + L_charged_in_tRNA_Leu_CUC_elongated + L_charged_in_tRNA_Leu_CUG_elongated + 4 L_charged_in_tRNA_Leu_CUU_elongated + 5 L_charged_in_tRNA_Leu_UUA_elongated + 2 L_charged_in_tRNA_Leu_UUG_elongated + 10 charged_in_tRNA_Met_AUG_elongated + N_charged_in_tRNA_Asn_AAC_elongated + 11 N_charged_in_tRNA_Asn_AAU_elongated + 3 P_charged_in_tRNA_Pro_CCA_elongated + 4 P_charged_in_tRNA_Pro_CCU_elongated + 5 Q_charged_in_tRNA_Gln_CAA_elongated + R_charged_in_tRNA_Arg_AGA_elongated + R_charged_in_tRNA_Arg_CGA_elongated + R_charged_in_tRNA_Arg_CGC_elongated + R_charged_in_tRNA_Arg_CGU_elongated + S_charged_in_tRNA_Ser_AGC_elongated + 2 S_charged_in_tRNA_Ser_AGU_elongated + 2 S_charged_in_tRNA_Ser_UCA_elongated + 4 S_charged_in_tRNA_Ser_UCG_elongated + 3 T_charged_in_tRNA_Thr_ACA_elongated + 3 T_charged_in_tRNA_Thr_ACC_elongated + 4 T_charged_in_tRNA_Thr_ACU_elongated + 7 V_charged_in_tRNA_Val_GUA_elongated + 3 V_charged_in_tRNA_Val_GUC_elongated + 6 V_charged_in_tRNA_Val_GUG_elongated + 9 V_charged_in_tRNA_Val_GUU_elongated + Y_charged_in_tRNA_Tyr_UAU_elongated + TU1G1R_2628_llmg_2190_initiated => 219 H2O + TU1G1R_2628_llmg_2190_elongated | cytosol | - | ribosome_70S_c | -
R_translation_termination_TU1G1R_2628_llmg_2190 | H2O + GTP C10H12N5O14P3 + TU1G1R_2628_llmg_2190_elongated => H+ + Phosphate + GDP C10H12N5O11P2 + llmg_2190_nascent | cytosol | - | RFRrf_UGA_Enzyme_c | -
R_translation_elongation_TU1G1R_2632_llmg_2193 | 6 A_charged_in_tRNA_Ala_GCA_elongated + 5 A_charged_in_tRNA_Ala_GCG_elongated + 7 A_charged_in_tRNA_Ala_GCU_elongated + 3 C_charged_in_tRNA_Cys_UGU_elongated + 3 D_charged_in_tRNA_Asp_GAC_elongated + 10 D_charged_in_tRNA_Asp_GAU_elongated + 22 E_charged_in_tRNA_Glu_GAA_elongated + 8 E_charged_in_tRNA_Glu_GAG_elongated + 4 F_charged_in_tRNA_Phe_UUC_elongated + 12 F_charged_in_tRNA_Phe_UUU_elongated + 8 G_charged_in_tRNA_Gly_GGA_elongated + 2 G_charged_in_tRNA_Gly_GGC_elongated + 4 G_charged_in_tRNA_Gly_GGG_elongated + 7 G_charged_in_tRNA_Gly_GGU_elongated + 10 H_charged_in_tRNA_His_CAU_elongated + 3 I_charged_in_tRNA_Ile_AUA_elongated + I_charged_in_tRNA_Ile_AUC_elongated + 16 I_charged_in_tRNA_Ile_AUU_elongated + 20 K_charged_in_tRNA_Lys_AAA_elongated + 2 K_charged_in_tRNA_Lys_AAG_elongated + 2 L_charged_in_tRNA_Leu_CUA_elongated + L_charged_in_tRNA_Leu_CUC_elongated + L_charged_in_tRNA_Leu_CUG_elongated + 2 L_charged_in_tRNA_Leu_CUU_elongated + 14 L_charged_in_tRNA_Leu_UUA_elongated + 5 L_charged_in_tRNA_Leu_UUG_elongated + 6 charged_in_tRNA_Met_AUG_elongated + 3 N_charged_in_tRNA_Asn_AAC_elongated + 16 N_charged_in_tRNA_Asn_AAU_elongated + 6 P_charged_in_tRNA_Pro_CCA_elongated + P_charged_in_tRNA_Pro_CCG_elongated + 2 P_charged_in_tRNA_Pro_CCU_elongated + 5 Q_charged_in_tRNA_Gln_CAA_elongated + 7 Q_charged_in_tRNA_Gln_CAG_elongated + 3 R_charged_in_tRNA_Arg_AGA_elongated + 2 R_charged_in_tRNA_Arg_AGG_elongated + 3 R_charged_in_tRNA_Arg_CGA_elongated + 2 R_charged_in_tRNA_Arg_CGC_elongated + R_charged_in_tRNA_Arg_CGG_elongated + 5 R_charged_in_tRNA_Arg_CGU_elongated + 2 S_charged_in_tRNA_Ser_AGC_elongated + 7 S_charged_in_tRNA_Ser_AGU_elongated + 4 S_charged_in_tRNA_Ser_UCA_elongated + 2 S_charged_in_tRNA_Ser_UCC_elongated + 4 S_charged_in_tRNA_Ser_UCU_elongated + 3 T_charged_in_tRNA_Thr_ACA_elongated + 2 T_charged_in_tRNA_Thr_ACC_elongated + 6 T_charged_in_tRNA_Thr_ACG_elongated + 7 T_charged_in_tRNA_Thr_ACU_elongated + 4 V_charged_in_tRNA_Val_GUA_elongated + 4 V_charged_in_tRNA_Val_GUC_elongated + 2 V_charged_in_tRNA_Val_GUG_elongated + 8 V_charged_in_tRNA_Val_GUU_elongated + Y_charged_in_tRNA_Tyr_UAC_elongated + 10 Y_charged_in_tRNA_Tyr_UAU_elongated + TU1G1R_2632_llmg_2193_initiated => 306 H2O + TU1G1R_2632_llmg_2193_elongated | cytosol | - | ribosome_70S_c | -
R_translation_termination_TU1G1R_2632_llmg_2193 | H2O + GTP C10H12N5O14P3 + TU1G1R_2632_llmg_2193_elongated => H+ + Phosphate + GDP C10H12N5O11P2 + llmg_2193_nascent | cytosol | - | RFRrf_UAA_UAG_Enzyme_c | -
R_translation_elongation_TU1G1R_2636_llmg_2195 | 23 A_charged_in_tRNA_Ala_GCA_elongated + 4 A_charged_in_tRNA_Ala_GCC_elongated + 9 A_charged_in_tRNA_Ala_GCG_elongated + 32 A_charged_in_tRNA_Ala_GCU_elongated + 3 C_charged_in_tRNA_Cys_UGU_elongated + 11 D_charged_in_tRNA_Asp_GAC_elongated + 34 D_charged_in_tRNA_Asp_GAU_elongated + 59 E_charged_in_tRNA_Glu_GAA_elongated + 11 E_charged_in_tRNA_Glu_GAG_elongated + 5 F_charged_in_tRNA_Phe_UUC_elongated + 19 F_charged_in_tRNA_Phe_UUU_elongated + 21 G_charged_in_tRNA_Gly_GGA_elongated + 3 G_charged_in_tRNA_Gly_GGC_elongated + 8 G_charged_in_tRNA_Gly_GGG_elongated + 22 G_charged_in_tRNA_Gly_GGU_elongated + 10 H_charged_in_tRNA_His_CAU_elongated + 2 I_charged_in_tRNA_Ile_AUA_elongated + 10 I_charged_in_tRNA_Ile_AUC_elongated + 44 I_charged_in_tRNA_Ile_AUU_elongated + 42 K_charged_in_tRNA_Lys_AAA_elongated + 8 K_charged_in_tRNA_Lys_AAG_elongated + 3 L_charged_in_tRNA_Leu_CUC_elongated + 2 L_charged_in_tRNA_Leu_CUG_elongated + 30 L_charged_in_tRNA_Leu_CUU_elongated + 17 L_charged_in_tRNA_Leu_UUA_elongated + 21 L_charged_in_tRNA_Leu_UUG_elongated + 21 charged_in_tRNA_Met_AUG_elongated + 4 N_charged_in_tRNA_Asn_AAC_elongated + 37 N_charged_in_tRNA_Asn_AAU_elongated + 22 P_charged_in_tRNA_Pro_CCA_elongated + 2 P_charged_in_tRNA_Pro_CCG_elongated + 10 P_charged_in_tRNA_Pro_CCU_elongated + 23 Q_charged_in_tRNA_Gln_CAA_elongated + Q_charged_in_tRNA_Gln_CAG_elongated + R_charged_in_tRNA_Arg_AGA_elongated + 3 R_charged_in_tRNA_Arg_CGA_elongated + 3 R_charged_in_tRNA_Arg_CGC_elongated + 2 R_charged_in_tRNA_Arg_CGG_elongated + 19 R_charged_in_tRNA_Arg_CGU_elongated + 2 S_charged_in_tRNA_Ser_AGC_elongated + 11 S_charged_in_tRNA_Ser_AGU_elongated + 22 S_charged_in_tRNA_Ser_UCA_elongated + 2 S_charged_in_tRNA_Ser_UCG_elongated + 9 S_charged_in_tRNA_Ser_UCU_elongated + 19 T_charged_in_tRNA_Thr_ACA_elongated + 2 T_charged_in_tRNA_Thr_ACC_elongated + 6 T_charged_in_tRNA_Thr_ACG_elongated + 20 T_charged_in_tRNA_Thr_ACU_elongated + 13 V_charged_in_tRNA_Val_GUA_elongated + 8 V_charged_in_tRNA_Val_GUC_elongated + 14 V_charged_in_tRNA_Val_GUG_elongated + 43 V_charged_in_tRNA_Val_GUU_elongated + 4 W_charged_in_tRNA_Trp_UGG_elongated + 5 Y_charged_in_tRNA_Tyr_UAC_elongated + 15 Y_charged_in_tRNA_Tyr_UAU_elongated + TU1G1R_2636_llmg_2195_initiated => 796 H2O + TU1G1R_2636_llmg_2195_elongated | cytosol | - | ribosome_70S_c | -
R_translation_termination_TU1G1R_2636_llmg_2195 | H2O + GTP C10H12N5O14P3 + TU1G1R_2636_llmg_2195_elongated => H+ + Phosphate + GDP C10H12N5O11P2 + llmg_2195_nascent | cytosol | - | RFRrf_UAA_UAG_Enzyme_c | -